2011007.0 (lanl/friendlyNets): Fatty Acid Degradation
Organism: Bacillus sp. FJAT-45037
11 reactions and 17 genes.
The model file names no subsystems; reactions are grouped by the subsystem or pathway that their identifiers have in BiGG, VMH, KEGG or MetaCyc, so a group may be only a fragment of its pathway.

1. Octanoyl-CoA:oxygen 2-oxidoreductase (rxn02679_c0), EC 1.3.3.6, 1.3.99.-, 1.3.99.13
   Octanoyl-CoA + FAD + H+ <-> (2E)-Octenoyl-CoA + FADH2  (cytosol)
   Genes: WP_100372849.1 or WP_100372791.1 or WP_100372368.1 or WP_100374211.1 or WP_100374210.1

2. (S)-3-Hydroxybutanoyl-CoA:NAD+ oxidoreductase (rxn01451_c0), EC 1.1.1.211, 1.1.1.35
   NAD + (S)-3-Hydroxybutyryl-CoA <-> NADH + H+ + Acetoacetyl-CoA  (cytosol)
   Genes: WP_100372373.1 or WP_100372378.1 or WP_100373307.1 or WP_100374832.1 or WP_100374237.1 or WP_100373700.1 or WP_100374752.1 or WP_100373967.1 or WP_100372372.1

3. Acetyl-CoA:acetyl-CoA C-acetyltransferase (rxn00178_c0), EC 2.3.1.9
   2 Acetyl-CoA <-> CoA + Acetoacetyl-CoA  (cytosol)
   Genes: WP_100372847.1 or WP_100372812.1 or WP_100374213.1 or WP_100372847.1

4. Lauroyl-CoA:(acceptor) 2,3-oxidoreductase (rxn02720_c0), EC 1.3.3.6, 1.3.99.-, 1.3.99.13
   Lauroyl-CoA + FAD + H+ <-> (2E)-Dodecenoyl-CoA + FADH2  (cytosol)
   Genes: WP_100372849.1 or WP_100372791.1 or WP_100372368.1 or WP_100374211.1 or WP_100374210.1

5. Decanoyl-CoA:(acceptor) 2,3-oxidoreductase (rxn03253_c0), EC 1.3.3.6, 1.3.99.-, 1.3.99.13
   Decanoyl-CoA + FAD + H+ <-> FADH2 + (2E)-Decenoyl-CoA  (cytosol)
   Genes: WP_100372849.1 or WP_100372791.1 or WP_100372368.1 or WP_100374211.1 or WP_100374210.1

6. Glutaryl-CoA:(acceptor) 2,3-oxidoreductase (decarboxylating) (rxn01802_c0), EC 1.3.99.7
   Glutaryl-CoA + FAD + H+ -> Crotonyl-CoA + CO2 + FADH2  (cytosol)
   Genes: WP_100372849.1 or WP_100372791.1 or WP_100372368.1

7. Butanoyl-CoA:oxygen 2-oxidoreductase (rxn00872_c0), EC 1.3.3.6, 1.3.8.1, 1.3.99.-
   Crotonyl-CoA + FADH2 -> FAD + H+ + Butyryl-CoA  (cytosol)
   Genes: WP_100372849.1 or WP_100372791.1 or WP_100372368.1 or WP_100374211.1 or WP_100374210.1

8. (S)-3-Hydroxybutanoyl-CoA hydro-lyase (rxn02167_c0), EC 4.2.1.-, 4.2.1.17, 4.2.1.55
   (S)-3-Hydroxybutyryl-CoA <-> H2O + Crotonyl-CoA  (cytosol)
   Genes: WP_100372373.1 or WP_100372378.1 or WP_100373307.1 or WP_100374832.1 or WP_100374237.1 or WP_100373700.1 or WP_100374752.1

9. Tetradecanoyl-CoA:(acceptor) 2,3-oxidoreductase (rxn02803_c0), EC 1.3.3.6, 1.3.99.-, 1.3.99.13
   FAD + H+ + Myristoyl-CoA <-> (2E)-Tetradecenoyl-CoA + FADH2  (cytosol)
   Genes: WP_100372849.1 or WP_100372791.1 or WP_100372368.1

10. Palmitoyl-CoA:oxygen 2-oxidoreductase (rxn00946_c0), EC 1.3.3.6, 1.3.8.9, 1.3.99.-
   FAD + H+ + Palmitoyl-CoA <-> FADH2 + (2E)-Hexadecenoyl-CoA  (cytosol)
   Genes: WP_100372849.1 or WP_100372791.1 or WP_100372368.1 or WP_100374211.1 or WP_100374210.1

11. Hexanoyl-CoA:(acceptor) 2,3-oxidoreductase (rxn03251_c0), EC 1.3.3.6, 1.3.8.1, 1.3.99.-
   FAD + H+ + Hexanoyl-CoA <-> (2E)-Hexenoyl-CoA + FADH2  (cytosol)
   Genes: WP_100372849.1 or WP_100372791.1 or WP_100372368.1 or WP_100374211.1 or WP_100374210.1